One subsystem of output_orthofinder_from_IAI1 (PaulineGHG/aucomana), a genome-scale metabolic model of an organism or community that the file does not name: 4 reactions and 4 genes.

1. phospho-N-acetylmuramoyl-pentapeptide transferase
   UDP-N-acetyl-α-D-muramoyl-L-alanyl-γ-D-glutamyl-L-lysyl-D-alanine + di-trans,octa-cis-undecaprenyl phosphate -> undecaprenyl-diphospho-N-acetylmuramoyl-L-alanyl-γ-D-glutamyl-L-lysyl- D-alanine + UMP  (cytosol)
   Genes: c0105

2. N-acetylglucosaminyl transferase
   undecaprenyl-diphospho-N-acetylmuramoyl-L-alanyl-γ-D-glutamyl-L-lysyl- D-alanine + UDP-N-acetyl-α-D-glucosamine -> H+ + ditrans,octacis-undecaprenyldiphospho-N-acetyl-(N-acetylglucosaminyl)muramoyl-L-alanyl-γ-D-glutamyl-L-lysyl-D-alanine + UDP  (cytosol)
   Genes: c0108

3. fused glycosyl transferase; transpeptidase
   2 ditrans,octacis-undecaprenyldiphospho-N-acetyl-(N-acetylglucosaminyl)muramoyl-L-alanyl-γ-D-isoglutaminyl-N-(β-D-asparaginyl)-L-lysyl-D-alanine -> di-trans,octa-cis-undecaprenyl diphosphate + H+ + a peptidoglycan dimer (E. faecium, tetrapeptide)  (cytosol)
   Genes: (c0183) or (c3968)

4. fused glycosyl transferase; transpeptidase
   a peptidoglycan with (L-alanyl-γ-D-glutamyl-L-lysyl-D-alanyl-D-alanine) pentapeptide + ditrans,octacis-undecaprenyldiphospho-N-acetyl-(N-acetyl-β-D-glucosaminyl)muramoyl-L-alanyl-γ-D-glutamyl-L-lysyl-D-alanyl-D-alanine -> di-trans,octa-cis-undecaprenyl diphosphate + a peptidoglycan with (L-alanyl-γ-D-glutamyl-L-lysyl-D-alanyl-D-alanine) pentapeptide  (cytosol)
   Genes: (c0183) or (c3968)

Subsystem: peptidoglycan biosynthesis V (beta-lactam resistance)